One subsystem of AGORA2 Campylobacter jejuni subsp jejuni LMG 23216, a genome-scale metabolic model of Campylobacter jejuni subsp jejuni LMG 23216, version 2.01: 5 reactions and 5 genes.

1. 5-methyltetrahydropteroyltri-l-glutamate synthesis
   H+ + NADH + L-serine + Tetrahydropteroyltri L glutamate <=> 5 Methyltetrahydropteroyltri L glutamate + Glycine + H2O + NAD+  (cytosol)

2. NADPH protein-disulfide oxidoreductase
   NADP+ + Protein dithiol <=> H+ + NADPH + Protein disulfide  (cytosol)
   Genes: CJE100_RS01390
   MetaNetX MNXR7442

3. Tricarballylate oxidase
   Ubiquinone-8 + Tricarballylate => cis-Aconitate + Ubiquinol-8  (cytosol)
   Genes: unknown gene and CJE100_RS07460
   MetaNetX MNXR80843

4. triphosphoribosyl-dephospho-CoA synthase
   ATP + Dephospho-CoA + H+ <=> Adenine + 2-(5-triphosphoribosyl)-3-dephospho-CoA  (cytosol)
   Genes: WP_002871044.1 or CJE100_RS03490

5. Peptide-methionine thioredoxin-disulfide S-oxidoreductase
   H2O + Peptide-L-methionine + Oxidized thioredoxin <=> Peptide-L-methionine (R)-S-oxide + Reduced thioredoxin  (cytosol)
   Genes: CJE100_RS06830
   MetaNetX MNXR85179

Genes: CJE100_RS01390, CJE100_RS07460, WP_002871044.1, CJE100_RS03490, CJE100_RS06830

Subsystem: Others